bin_26_metaspades (gzampieri/coco_paper): Inorganic Ion Transport and Metabolism
Organism: an organism or community that the file does not name
38 reactions and 25 genes.
The model file names no subsystems; reactions are grouped by the subsystem or pathway that their identifiers have in BiGG, VMH, KEGG or MetaCyc, so a group may be only a fragment of its pathway.

1. Calcium / sodium antiporter (1:1) (CAt6pp)
   Calcium [cytosol] + Sodium [periplasm] ⇌ Sodium [cytosol] + Calcium [periplasm]

2. Chloride transport out via proton antiport (2:1) (periplasm) (CLt3_2pp)
   H+ [cytosol] + 2 Chloride [periplasm] → 2 Chloride [cytosol] + H+ [periplasm]

3. Cuprous Oxidase (Cu+1) (CU1Opp), EC 1.16.3
   4 Cu+ + 4 H+ + O2 → 4 Cu2+ + 2 H2O  (periplasm)
   Genes: bin_26_metaspades__3_119

4. Copper transport in via permease (no H+) (CU2tpp)
   Cu2+ [periplasm] → Cu2+ [cytosol]
   Genes: bin_26_metaspades__5_33

5. Fe-enterobactin transport via ABC system (periplasm) (FEENTERabcpp), EC 3.6.3.34
   ATP [cytosol] + H2O [cytosol] + Fe-enterobactin [periplasm] → ADP [cytosol] + Fe-enterobactin [cytosol] + H+ [cytosol] + Phosphate [cytosol]
   Genes: bin_26_metaspades__13_71

6. Fe-enterobactin reduction (Fe(III)-unloading) (FEENTERR2)
   2 Fe-enterobactin + Reduced FMN → 2 Enterochelin + 2 Fe2+ + FMN + 2 H+  (cytosol)

7. Iron (Fe+2) transport out via proton antiport (periplasm) (FE2t3pp)
   Fe2+ [cytosol] + H+ [periplasm] → H+ [cytosol] + Fe2+ [periplasm]
   Genes: bin_26_metaspades__2_67

8. Iron (II) transport via ABC system (periplasm) (FE2abcpp)
   ATP [cytosol] + H2O [cytosol] + Fe2+ [periplasm] → ADP [cytosol] + Fe2+ [cytosol] + H+ [cytosol] + Phosphate [cytosol]
   Genes: bin_26_metaspades__8_4

9. Iron (+2) transport in via permease (no H+) (FE2tpp)
   Fe2+ [periplasm] → Fe2+ [cytosol]
   Genes: bin_26_metaspades__5_33

10. Ferroxidase (FEROpp), EC 1.16.3.1
   4 Fe2+ + 4 H+ + O2 → 4 Fe3+ + 2 H2O  (periplasm)
   Genes: bin_26_metaspades__3_119

11. Enterochelin transport (secretion periplasm) (FEENTERtex)
   Enterochelin [periplasm] + H+ [periplasm] → H+ [cytosol] + Enterochelin [extracellular space]

12. Potassium transport in via proton symport (periplasm) (Kt2pp)
   H+ [periplasm] + Potassium [periplasm] → H+ [cytosol] + Potassium [cytosol]
   Genes: bin_26_metaspades__1_48 or bin_26_metaspades__1_49 or (bin_26_metaspades__1_48 and bin_26_metaspades__1_49)

13. Magnesium (Mg+2) ABC transporter (ubtake, periplasm) (MG2uabcpp), EC 3.6.3.2
   ATP [cytosol] + H2O [cytosol] + Magnesium [periplasm] → ADP [cytosol] + H+ [cytosol] + Magnesium [cytosol] + Phosphate [cytosol]
   Genes: bin_26_metaspades__15_63 or bin_26_metaspades__37_5 or bin_26_metaspades__3_183

14. Molybdate transport via ABC system (periplasm) (MOBDabcpp), EC 3.6.3.29
   ATP [cytosol] + H2O [cytosol] + Molybdate [periplasm] → ADP [cytosol] + H+ [cytosol] + Molybdate [cytosol] + Phosphate [cytosol]
   Genes: bin_26_metaspades__10_80

15. Ammonia reversible transport (periplasm) (NH4tpp)
   Ammonium [periplasm] ⇌ Ammonium [cytosol]
   Genes: none (spontaneous)

16. NO transport (diffusion) (NOtpp)
   Nitric oxide [periplasm] ⇌ Nitric oxide [cytosol]
   Genes: none (spontaneous)

17. O2 transport via diffusion (periplasm) (O2tpp)
   O2 [periplasm] ⇌ O2 [cytosol]
   Genes: none (spontaneous)

18. Phosphate transport via ABC system (uptake, periplasm) (PIuabcpp), EC 3.6.3.27
   ATP [cytosol] + H2O [cytosol] + Phosphate [periplasm] → ADP [cytosol] + H+ [cytosol] + 2 Phosphate [cytosol]
   Genes: bin_26_metaspades__2_114

19. Salmochelin S4 Fe III transport via ABC system periplasm (SALCHS4FEabcpp)
   ATP [cytosol] + H2O [cytosol] + Salmochelin-S4-Fe-III [periplasm] → ADP [cytosol] + H+ [cytosol] + Phosphate [cytosol] + Salmochelin-S4-Fe-III [cytosol]
   Genes: bin_26_metaspades__13_71 or (bin_26_metaspades__9_82 and bin_26_metaspades__9_85)

20. Salmochelin S4 Fe III reduction Fe III unloading (SALCHS4FER2)
   Reduced FMN + 2 Salmochelin-S4-Fe-III → 2 Fe2+ + FMN + 2 H+ + 2 Salmochelin-S4  (cytosol)

21. Salmochelin S4 transport secretion periplasm (SALCHS4tex)
   H+ [periplasm] + Salmochelin-S4 [periplasm] → H+ [cytosol] + Salmochelin-S4 [extracellular space]

22. Sulfate transport via ABC system (periplasm) (SULabcpp), EC 3.6.3.25
   ATP [cytosol] + H2O [cytosol] + Sulfate [periplasm] → ADP [cytosol] + H+ [cytosol] + Phosphate [cytosol] + Sulfate [cytosol]
   Genes: bin_26_metaspades__10_80

23. Thiosulfate transport via ABC system (periplasm) (TSULabcpp), EC 3.6.3.25
   ATP [cytosol] + H2O [cytosol] + Thiosulfate [periplasm] → ADP [cytosol] + H+ [cytosol] + Phosphate [cytosol] + Thiosulfate [cytosol]
   Genes: bin_26_metaspades__10_80

24. Cadmium (Cd+2) transport out via proton antiport (periplasm) (CD2t3pp)
   Cadmium [cytosol] + H+ [periplasm] → H+ [cytosol] + Cadmium [periplasm]
   Genes: bin_26_metaspades__2_67

25. Cadmium (+2) transport in via permease (no H+) (CD2tpp)
   Cadmium [periplasm] → Cadmium [cytosol]
   Genes: bin_26_metaspades__5_33

26. Cobalt (Co+2) ABC transporter (periplasm) (COBALT2abcpp)
   ATP [cytosol] + Co2+ [cytosol] + H2O [cytosol] → ADP [cytosol] + H+ [cytosol] + Phosphate [cytosol] + Co2+ [periplasm]
   Genes: bin_26_metaspades__2_36

27. Cobalt II transport via ABC system periplasm I (Cobalt2abcppI)
   ATP [cytosol] + H2O [cytosol] + Co2+ [periplasm] → ADP [cytosol] + Co2+ [cytosol] + H+ [cytosol] + Phosphate [cytosol]
   Genes: bin_26_metaspades__1_62 or bin_26_metaspades__2_105

28. Cobalt (Co+2) transport out via proton antiport (periplasm) (COBALT2t3pp)
   Co2+ [cytosol] + H+ [periplasm] → H+ [cytosol] + Co2+ [periplasm]
   Genes: bin_26_metaspades__2_67

29. Cobalt transport in via permease (no H+) (COBALT2tpp)
   Co2+ [periplasm] → Co2+ [cytosol]
   Genes: bin_26_metaspades__5_33

30. Manganese (Mn+2) transport out via proton antiport (periplasm) (MN2t3pp)
   Mn2+ [cytosol] + H+ [periplasm] → H+ [cytosol] + Mn2+ [periplasm]
   Genes: bin_26_metaspades__2_67

31. Manganese transport in via permease (no H+) (MN2tpp)
   Mn2+ [periplasm] → Mn2+ [cytosol]
   Genes: bin_26_metaspades__5_33

32. Manganese Mn2 transport via ABC system periplasm (MNabc_1), EC 3.6.3.35
   ATP [cytosol] + H2O [cytosol] + Mn2+ [periplasm] → ADP [cytosol] + H+ [cytosol] + Mn2+ [cytosol] + Phosphate [cytosol]
   Genes: bin_26_metaspades__5_6

33. Nickle (Ni+2) transport out via proton antiport (periplasm) (NI2t3pp)
   Nickel [cytosol] + H+ [periplasm] → H+ [cytosol] + Nickel [periplasm]
   Genes: bin_26_metaspades__2_67

34. Nickel transport via ABC system (uptake, periplasm) (NI2uabcpp), EC 3.6.3.24
   ATP [cytosol] + H2O [cytosol] + Nickel [periplasm] → ADP [cytosol] + H+ [cytosol] + Nickel [cytosol] + Phosphate [cytosol]
   Genes: bin_26_metaspades__1_22 or bin_26_metaspades__2_105 or bin_26_metaspades__2_106 or bin_26_metaspades__3_57 or bin_26_metaspades__4_14

35. Zinc (Zn+2) ABC transporter, efflux (periplasm) (ZN2abcpp), EC 3.6.3.5
   ATP [cytosol] + H2O [cytosol] + Zinc [cytosol] → ADP [cytosol] + H+ [cytosol] + Phosphate [cytosol] + Zinc [periplasm]
   Genes: bin_26_metaspades__21_22

36. Zinc transport in via permease (no H+) (ZN2tpp)
   Zinc [periplasm] → Zinc [cytosol]
   Genes: bin_26_metaspades__5_33

37. Zinc (Zn+2) transport out via proton antiport (periplasm) (ZN2t3pp)
   Zinc [cytosol] + H+ [periplasm] → H+ [cytosol] + Zinc [periplasm]
   Genes: bin_26_metaspades__2_67

38. Zinc (Zn+2) transport via ABC system (periplasm) (ZNabcpp), EC 3.6.3.5
   ATP [cytosol] + H2O [cytosol] + Zinc [periplasm] → ADP [cytosol] + H+ [cytosol] + Phosphate [cytosol] + Zinc [cytosol]
   Genes: bin_26_metaspades__14_40 or bin_26_metaspades__31_22 or bin_26_metaspades__5_6

Genes: bin_26_metaspades__2_67, bin_26_metaspades__5_33, bin_26_metaspades__2_36, bin_26_metaspades__1_62, bin_26_metaspades__2_105, bin_26_metaspades__3_119, bin_26_metaspades__8_4, bin_26_metaspades__13_71, bin_26_metaspades__1_48, bin_26_metaspades__1_49, bin_26_metaspades__15_63, bin_26_metaspades__37_5, bin_26_metaspades__3_183, bin_26_metaspades__5_6, bin_26_metaspades__10_80, bin_26_metaspades__1_22, bin_26_metaspades__2_106, bin_26_metaspades__3_57, bin_26_metaspades__4_14, bin_26_metaspades__2_114, bin_26_metaspades__9_82, bin_26_metaspades__9_85, bin_26_metaspades__21_22, bin_26_metaspades__14_40, bin_26_metaspades__31_22